Cysteine and methionine metabolism in Subdoligranulum variabile DSM 15176
Subsystem of Subdoligranulum_variabile_DSM_15176_fna_assembly_RAST_fbamodel_SEED_model (hzauzqy/Exogenous-Nutrients), a genome-scale metabolic model of Subdoligranulum variabile DSM 15176. It holds 14 reactions and 14 genes.
The model file names no subsystems; reactions are grouped by the subsystem or pathway that their identifiers have in BiGG, VMH, KEGG or MetaCyc, so a group may be only a fragment of its pathway.

reaction | equation | compartment | EC | gene rule | PMID
acetyl CoA L serine O acetyltransferase | Acetyl-CoA + L-Serine => CoA + O-Acetyl-L-serine | cytosol_0 | 2.3.1.30 | COBRAProtein121 [Subdoligranulum_variabile_DSM_15176.fna_assembly.RAST.CDS.2467] | -
O3 acetyl L serine hydrogen sulfide 2 amino 2 carboxyethyltransferase | O-Acetyl-L-serine + H2S => L-Cysteine + Acetate | cytosol_0 | 2.5.1.47, 2.5.1.65 | COBRAProtein219 [Subdoligranulum_variabile_DSM_15176.fna_assembly.RAST.CDS.3186] or COBRAProtein218 [Subdoligranulum_variabile_DSM_15176.fna_assembly.RAST.CDS.2144] | -
L-Cysteine:2-oxoglutarate aminotransferase | 2-Oxoglutarate + L-Cysteine <=> L-Glutamate + Mercaptopyruvate | cytosol_0 | 2.6.1.1, 2.6.1.3 | COBRAProtein362 [Subdoligranulum_variabile_DSM_15176.fna_assembly.RAST.CDS.2974] or COBRAProtein359 [Subdoligranulum_variabile_DSM_15176.fna_assembly.RAST.CDS.2078] or COBRAProtein360 [Subdoligranulum_variabile_DSM_15176.fna_assembly.RAST.CDS.209] or COBRAProtein361 [Subdoligranulum_variabile_DSM_15176.fna_assembly.RAST.CDS.2696] | -
O Succinyl L homoserine succinate lyase adding cysteine | L-Cysteine + O-Succinyl-L-homoserine <=> H+ + Succinate + (2R)-2-azaniumyl-4-{[(2R)-2-azaniumyl-2-carboxylatoethyl]sulfanyl}butanoate | cytosol_0 | 2.5.1.48, 4.2.99.9 | COBRAProtein294 [Subdoligranulum_variabile_DSM_15176.fna_assembly.RAST.CDS.2342] | -
O acetyl L homoserine acetate lyase L homocysteine forming | trdrd + H2S2O3 + O-Acetyl-L-homoserine => H+ + Homocysteine + trdox + Acetate + Sulfite | cytosol_0 | - | COBRAProtein294 [Subdoligranulum_variabile_DSM_15176.fna_assembly.RAST.CDS.2342] | -
5-Methyltetrahydrofolate:L-homocysteine S-methyltransferase | Homocysteine + 5-Methyltetrahydrofolate <=> Tetrahydrofolate + L-Methionine | cytosol_0 | 2.1.1.13 | COBRAProtein594 [Subdoligranulum_variabile_DSM_15176.fna_assembly.RAST.CDS.2264] or COBRAProtein595 [Subdoligranulum_variabile_DSM_15176.fna_assembly.RAST.CDS.2265] | -
ATP L methionine S adenosyltransferase | ATP + H2O + L-Methionine => PPi + H+ + Phosphate + S-Adenosyl-L-methionine | cytosol_0 | 2.5.1.6 | COBRAProtein350 [Subdoligranulum_variabile_DSM_15176.fna_assembly.RAST.CDS.1896] | -
S-Adenosyl-L-homocysteine homocysteinylribohydrolase | H2O + S-Adenosyl-homocysteine <=> S-Ribosylhomocysteine + Adenine | cytosol_0 | 3.2.2.9 | COBRAProtein200 [Subdoligranulum_variabile_DSM_15176.fna_assembly.RAST.CDS.3027] | -
Methylthioadenosine methylthioribohydrolase | H2O + 5-Methylthioadenosine <=> Adenine + 5-Methylthio-D-ribose | cytosol_0 | 3.2.2.16, 3.2.2.9 | COBRAProtein200 [Subdoligranulum_variabile_DSM_15176.fna_assembly.RAST.CDS.3027] and COBRAProtein200 [Subdoligranulum_variabile_DSM_15176.fna_assembly.RAST.CDS.3027] | -
O acetyl L homoserine hydrogen sulfide S 3 amino 3 carboxypropyltransferase | H2S + O-Acetyl-L-homoserine => Homocysteine + Acetate | cytosol_0 | 2.5.1.49, 4.2.99.10 | COBRAProtein294 [Subdoligranulum_variabile_DSM_15176.fna_assembly.RAST.CDS.2342] | -
S-Adenosylmethioninamine:putrescine 3-aminopropyltransferase | Putrescine + S-Adenosylmethioninamine => H+ + 5-Methylthioadenosine + Spermidine | cytosol_0 | 2.5.1.16 | COBRAProtein604 [Subdoligranulum_variabile_DSM_15176.fna_assembly.RAST.CDS.439] | -
Succinyl-CoA:L-homoserine O-succinyltransferase | L-Homoserine + Succinyl-CoA => CoA + O-Succinyl-L-homoserine | cytosol_0 | 2.3.1.46 | COBRAProtein617 [Subdoligranulum_variabile_DSM_15176.fna_assembly.RAST.CDS.2343] | -
O4 succinyl L homoserine hydrogen sulfide S 3 amino 3 carboxypropyltransferase | H2S + O-Succinyl-L-homoserine => Homocysteine + Succinate | cytosol_0 | 2.5.1.-, 2.5.1.48 | COBRAProtein294 [Subdoligranulum_variabile_DSM_15176.fna_assembly.RAST.CDS.2342] | -
S-Adenosyl-L-homocysteine hydrolase | H2O + S-Adenosyl-homocysteine => Homocysteine + Adenosine | cytosol_0 | 3.3.1.1 | unknown gene | -

Genes: COBRAProtein121, COBRAProtein200, COBRAProtein219, COBRAProtein218, COBRAProtein294, COBRAProtein350, COBRAProtein362, COBRAProtein359, COBRAProtein360, COBRAProtein361, COBRAProtein594, COBRAProtein595, COBRAProtein604, COBRAProtein617